One subsystem of Path2Models BMID000000142728, a genome-scale metabolic model of Mycobacterium chubuense (strain NBB4): 25 reactions and 28 genes.
The model assigns no subsystems; reactions are grouped by the KEGG pathway of their KEGG reaction, so a group may be only a fragment of its pathway. Arrows are two-way because the pipeline did not curate directions.

1. UDP-glucose 4-epimerase, EC 5.1.3.2
   UDP-D-glucose(2-) <-> UDP-alpha-D-galactose  (intracellular)
   Genes: Mycch_0614 or Mycch_0655 or Mycch_1284 or Mycch_4607 or Mycch_4740
   KEGG R00291

2. Phosphoenolpyruvate:UDP-N-acetyl-D-glucosamine 1-carboxyvinyl-transferase, EC 2.5.1.7
   UDP-N-acetyl-alpha-D-glucosamine(2-) + phosphoenolpyruvate <-> UDP-N-acetyl-3-O-(1-carboxylatovinyl)-alpha-D-glucosamine + phosphate  (intracellular)
   Genes: Mycch_3765
   KEGG R00660

3. UDP-N-acetylmuramate:NADP+ oxidoreductase, EC 1.1.1.158
   H(+) + NADH(2-) + UDP-N-acetyl-3-O-(1-carboxylatovinyl)-alpha-D-glucosamine <-> UDP-N-acetyl-alpha-D-muramate + NAD(+)  (intracellular)
   Genes: Mycch_0596
   KEGG R03191

4. UDP-glucose:NAD+ 6-oxidoreductase, EC 1.1.1.22
   H2O + UDP-D-glucose(2-) + 2 NAD(+) <-> 3 H(+) + 2 NADH(2-) + UDP-alpha-D-glucuronate(3-)  (intracellular)
   Genes: Mycch_0384
   KEGG R00286

5. CDP-4-dehydro-3,6-dideoxy-D-glucose:NAD+ 3-oxydoreductase, EC 1.17.1.1
   H(+) + NADH(2-) + CDP-4-dehydro-6-deoxy-D-glucose(2-) <-> CDP-4-dehydro-3,6-dideoxy-D-glucose(2-) + H2O + NAD(+)  (intracellular)
   Genes: Mycch_5872
   KEGG R03391

6. CDP-4-dehydro-3,6-dideoxy-D-glucose:NADP+ 3-oxydoreductase, EC 1.17.1.1
   H(+) + CDP-4-dehydro-6-deoxy-D-glucose(2-) + NADPH <-> CDP-4-dehydro-3,6-dideoxy-D-glucose(2-) + H2O + NADP(+)  (intracellular)
   Genes: Mycch_5872
   KEGG R03392

7. UDP-N-acetylmuramate:NADP+ oxidoreductase, EC 1.1.1.158
   H(+) + UDP-N-acetyl-3-O-(1-carboxylatovinyl)-alpha-D-glucosamine + NADPH <-> NADP(+) + UDP-N-acetyl-alpha-D-muramate  (intracellular)
   Genes: Mycch_0596
   KEGG R03192

8. chitobiose N-acetylglucosaminohydrolase, EC 3.2.1.52
   N,N'-diacetylchitobiose + H2O <-> 2 N-acetyl-D-glucosamine  (intracellular)
   Genes: Mycch_0226
   KEGG R00022, R06141

9. alpha-D-Glucose 6-phosphate ketol-isomerase, EC 5.3.1.9
   beta-D-fructofuranose 6-phosphate(2-) <-> alpha-D-glucose 6-phosphate(2-)  (intracellular)
   Genes: Mycch_4273
   KEGG R02740

10. alpha-D-Glucose 1-phosphate 1,6-phosphomutase, EC 5.4.2.10, 5.4.2.2, 5.4.2.5, 5.4.2.6, 5.4.2.8
   alpha-D-glucose 6-phosphate(2-) <-> alpha-D-glucose 1-phosphate(2-)  (intracellular)
   Genes: Mycch_1646
   KEGG R00959

11. UTP:alpha-D-glucose-1-phosphate uridylyltransferase, EC 2.7.7.9
   H(+) + diphosphate(3-) + UDP-D-glucose(2-) <-> H(+) + UTP (3-) + alpha-D-glucose 1-phosphate(2-)  (intracellular)
   Genes: Mycch_4226
   KEGG R00289

12. ATP:alpha-D-glucose-1-phosphate adenylyltransferase, EC 2.7.7.27
   H(+) + ATP + alpha-D-glucose 1-phosphate(2-) <-> diphosphate(3-) + ADP-D-glucose  (intracellular)
   Genes: Mycch_3906
   KEGG R00948

13. GTP:alpha-D-mannose-1-phosphate guanylyltransferase, EC 2.7.7.13
   H(+) + GTP + alpha-D-mannose 1-phosphate(2-) <-> diphosphate(3-) + GDP-alpha-D-mannose  (intracellular)
   Genes: Mycch_1336
   KEGG R00885

14. GDP:D-mannose-1-phosphate guanylyltransferase, EC 2.7.7.22
   H(+) + GDP-alpha-D-mannose + phosphate <-> H(+) + GDP(2-) + alpha-D-mannose 1-phosphate(2-)  (intracellular)
   Genes: Mycch_1336
   KEGG R00883

15. D-mannose 6-phosphate 1,6-phosphomutase, EC 5.4.2.8
   alpha-D-mannose 1-phosphate(2-) <-> D-mannopyranose 6-phosphate(2-)  (intracellular)
   Genes: Mycch_1214 or Mycch_1346
   KEGG R01818

16. D-mannose-6-phosphate aldose-ketose-isomerase, EC 5.3.1.8
   beta-D-fructofuranose 6-phosphate(2-) <-> D-mannopyranose 6-phosphate(2-)  (intracellular)
   Genes: Mycch_1348
   KEGG R00772, R01819

17. UTP:N-acetyl-alpha-D-glucosamine-1-phosphate uridylyltransferase, EC 2.7.7.23
   H(+) + diphosphate(3-) + UDP-N-acetyl-alpha-D-glucosamine(2-) <-> H(+) + UTP (3-) + N-acetyl-alpha-D-glucosamine 1-phosphate(2-)  (intracellular)
   Genes: Mycch_4181
   KEGG R00416

18. Acetyl-CoA:D-glucosamine-1-phosphate N-acetyltransferase, EC 2.3.1.157
   H(+) + CoA + N-acetyl-alpha-D-glucosamine 1-phosphate(2-) <-> acetyl-CoA(4-) + alpha-D-glucosamine 1-phosphate(1-)  (intracellular)
   Genes: Mycch_4181
   KEGG R05332

19. D-Glucosamine 1-phosphate 1,6-phosphomutase, EC 5.4.2.10, 5.4.2.2
   alpha-D-glucosamine 1-phosphate(1-) <-> 2-ammonio-2-deoxy-D-glucopyranose 6-phosphate(1-)  (intracellular)
   Genes: Mycch_1065
   KEGG R02060

20. L-glutamine:D-fructose-6-phosphate isomerase (deaminating), EC 2.6.1.16
   L-glutamine zwitterion + beta-D-fructofuranose 6-phosphate(2-) <-> 2-ammonio-2-deoxy-D-glucopyranose 6-phosphate(1-) + L-glutamate  (intracellular)
   Genes: Mycch_1079 or Mycch_4610 or Mycch_4626 or Mycch_3981
   KEGG R00768

21. D-glucosamine-6-phosphate aminohydrolase (ketol isomerizing), EC 3.5.99.6
   H2O + 2-ammonio-2-deoxy-D-glucopyranose 6-phosphate(1-) <-> NH4(+) + beta-D-fructofuranose 6-phosphate(2-)  (intracellular)
   Genes: Mycch_3981 or Mycch_1079 or Mycch_4610 or Mycch_4626
   KEGG R00765

22. ATP:D-fructose 6-phosphotransferase, EC 2.7.1.1, 2.7.1.4
   H(+) + ADP + beta-D-fructofuranose 6-phosphate(2-) <-> beta-D-fructofuranose + ATP  (intracellular)
   Genes: Mycch_4292
   KEGG R00760, R00867

23. ATP:alpha-D-glucose 6-phosphotransferase, EC 2.7.1.1, 2.7.1.2
   H(+) + alpha-D-glucose 6-phosphate(2-) + ADP <-> ATP + alpha-D-glucose  (intracellular)
   Genes: Mycch_0896 or Mycch_2158
   KEGG R01786

24. Polyphosphate:D-glucose 6-phosphotransferase, EC 2.7.1.63
   an oligophosphate + alpha-D-glucose <-> an oligophosphate + alpha-D-glucose 6-phosphate(2-)  (intracellular)
   Genes: Mycch_2158 or Mycch_0896
   KEGG R02189

25. D-Mannitol:NAD+ 2-oxidoreductase, EC 3.2.1.165
   H2O + D-glucosaminide <-> D-glucosaminide + 2-ammonio-2-deoxy-D-glucopyranose  (intracellular)
   Genes: Mycch_2879
   KEGG R01966, R06225

Genes: Mycch_4273, Mycch_1646, Mycch_0896, Mycch_2158, Mycch_4226, Mycch_0384, Mycch_4292, Mycch_1348, Mycch_1214, Mycch_1346, Mycch_1336, Mycch_0614, Mycch_0655, Mycch_1284, Mycch_4607, Mycch_4740, Mycch_1079, Mycch_4610, Mycch_4626, Mycch_3981, Mycch_3906, Mycch_4181, Mycch_1065, Mycch_3765, Mycch_0596, Mycch_2879, Mycch_0226, Mycch_5872

Subsystem: Amino sugar and nucleotide sugar metabolism